Oxford Tomato Core Model (ljs1002/Shameer-et-al-Predicting-metabolism-during-growth-by-osmotic-cell-expansion): methionine biosynthesis II
Organism: an organism or community that the file does not name
3 reactions.

1. HOMOSERKIN-RXN:Homoserine kinase (HOMOSERKIN_RXN_p), EC 2.7.1.39
   0.9 ATP + HOMO-SER + 0.1 aATP → 0.2 aADP + O-PHOSPHO-L-HOMOSERINE + 0.9 H+ + 0.8 ADP  (plastid)

2. CYSPH-RXN:NIL (CYSPH_RXN_p)
   O-PHOSPHO-L-HOMOSERINE + L-Cysteine → Pi + L-CYSTATHIONINE  (plastid)

3. CYSTATHIONINE-BETA-LYASE-RXN:Cystathionine β-lyase (CYSTATHIONINE_BETA_LYASE_RXN_p), EC 4.4.1.8
   L-CYSTATHIONINE + H2O → Pyruvate + NH3 + HOMO-CYS  (plastid)